One subsystem of Lactobacillus kefiri DSM 20587 = JCM 5818 (Tjmoutinho/Lactobacillus), a genome-scale metabolic model of Lentilactobacillus kefiri DSM 20587 = JCM 5818: 15 reactions and 13 genes.
The model file names no subsystems; reactions are grouped by the subsystem or pathway that their identifiers have in BiGG, VMH, KEGG or MetaCyc, so a group may be only a fragment of its pathway.

1. ATP:shikimate 3-phosphotransferase, EC 2.7.1.71
   ATP + Shikimate ⇌ ADP + H+ + 3-phosphoshikimate  (cytosol)
   Genes: 1423764_._5_._peg_._279

2. Phosphoenolpyruvate:3-phosphoshikimate 5-O-(1-carboxyvinyl)-transferase, EC 2.5.1.19
   Phosphoenolpyruvate + 3-phosphoshikimate → Phosphate + 5-O--1-Carboxyvinyl-3-phosphoshikimate  (cytosol)

3. 5-O-(1-Carboxyvinyl)-3-phosphoshikimate phosphate-lyase (chorismate-forming), EC 4.2.3.5
   5-O--1-Carboxyvinyl-3-phosphoshikimate → Phosphate + Chorismate  (cytosol)
   Genes: 1423764_._5_._peg_._276

4. Chorismate pyruvate-lyase (amino-accepting), EC 4.1.3.27
   L-Glutamine + Chorismate → Pyruvate + L-Glutamate + H+ + Anthranilate  (cytosol)
   Genes: 1423764_._5_._peg_._765

5. N-(5-Phospho-D-ribosyl)anthranilate:pyrophosphate phosphoribosyl-transferase, EC 2.4.2.18
   Anthranilate + PRPP → PPi + H+ + N-5-phosphoribosyl-anthranilate  (cytosol)
   Genes: 1423764_._5_._peg_._884

6. N-(5-Phospho-beta-D-ribosyl)anthranilate ketol-isomerase, EC 5.3.1.24
   N-5-phosphoribosyl-anthranilate ⇌ 1-(2-carboxyphenylamino)-1-deoxyribulose 5-phosphate  (cytosol)
   Genes: 1423764_._5_._peg_._886

7. 1-(2-Carboxyphenylamino)-1-deoxy-D-ribulose-5-phosphate carboxy-lyase(cyclizing), EC 4.1.1.48
   H+ + 1-(2-carboxyphenylamino)-1-deoxyribulose 5-phosphate → H2O + CO2 + Indoleglycerol phosphate  (cytosol)
   Genes: 1423764_._5_._peg_._885

8. (1S,2R)-1-C-(indol-3-yl)glycerol 3-phosphate D-glyceraldehyde-3-phosphate-lyase, EC 4.1.2.8, 4.2.1.20
   Indoleglycerol phosphate ⇌ Glyceraldehyde3-phosphate + indol  (cytosol)
   Genes: 1423764_._5_._peg_._887 and 1423764_._5_._peg_._888

9. L-serine hydro-lyase (adding indole; L-tryptophan-forming), EC 4.2.1.122, 4.2.1.20
   L-Serine + indol → H2O + L-Tryptophan  (cytosol)
   Genes: 1423764_._5_._peg_._887 and 1423764_._5_._peg_._888

10. chorismate pyruvate-lyase (amino-accepting; anthranilate-forming), EC 4.1.3.27
   NH3 + Chorismate → H2O + Pyruvate + H+ + Anthranilate  (cytosol)
   Genes: 1423764_._5_._peg_._765

11. Shikimate:NADP+ 3-oxidoreductase, EC 1.1.1.25, 1.1.1.282
   NADP + Shikimate ⇌ NADPH + H+ + 3-Dehydroshikimate  (cytosol)
   Genes: 1423764_._5_._peg_._280

12. L-arogenate:2-oxoglutarate aminotransferase, EC 2.6.1.57, 2.6.1.78
   Oxaloacetate + Pretyrosine ⇌ L-Aspartate + Prephenate  (cytosol)
   Genes: 1423764_._5_._peg_._212

13. Phosphoenolpyruvate:D-erythrose-4-phosphate C-(1-carboxyvinyl)transferase (phosphate hydrolysing, 2-carboxy-2-oxoethyl-forming), EC 2.5.1.54, 4.1.2.15
   H2O + Phosphoenolpyruvate + D-Erythrose4-phosphate → Phosphate + DAHP  (cytosol)
   Genes: 1423764_._5_._peg_._766

14. 2-Dehydro-3-deoxy-D-arabino-heptonate 7-phosphate phosphate-lyase (cyclyzing), EC 4.2.3.4
   DAHP → Phosphate + 5-Dehydroquinate  (cytosol)
   Genes: 1423764_._5_._peg_._767

15. 3-Dehydroquinate hydro-lyase, EC 4.2.1.10
   5-Dehydroquinate → H2O + 3-Dehydroshikimate  (cytosol)
   Genes: 1423764_._5_._peg_._270

Genes: 1423764_._5_._peg_._887, 1423764_._5_._peg_._888, 1423764_._5_._peg_._279, 1423764_._5_._peg_._767, 1423764_._5_._peg_._765, 1423764_._5_._peg_._280, 1423764_._5_._peg_._276, 1423764_._5_._peg_._212, 1423764_._5_._peg_._886, 1423764_._5_._peg_._884, 1423764_._5_._peg_._270, 1423764_._5_._peg_._766, 1423764_._5_._peg_._885

Subsystem: Phenylalanine, tyrosine and tryptophan biosynthesis